One subsystem of AGORA2 Escherichia coli DEC15D, a genome-scale metabolic model of Escherichia coli DEC15D, version 2.01: 17 reactions and 34 genes.

1. 2-Hydroxybutyrate:NAD+ Oxidoreductase, EC 1.1.1.27
   2-Hydroxybutyrate + Nicotinamide adenine dinucleotide <=> 2-Oxobutanoate + proton + Nicotinamide adenine dinucleotide - reduced  (cytosol)
   Genes: BE35_RS05520
   Rhea 36374; KEGG R01000; MetaNetX MNXR94796

2. 2-Oxobutanoate formate lyase, EC 2.3.1.54
   2-Oxobutanoate + Coenzyme A => Formate + Propanoyl-CoA  (cytosol)
   Genes: (BE35_RS20785 or BE35_RS27160 or BE35_RS07885 or BE35_RS03305) or BE35_RS07885
   MetaNetX MNXR3938

3. 2-Methylcitrate Synthase, EC 2.3.3.5
   Water + Oxaloacetate + Propanoyl-CoA => 2-methylcitrate(3-) + Coenzyme A + proton  (cytosol)
   Genes: (WP_001285908.1 or BE35_RS23070) or BE35_RS02980
   Rhea 23783; KEGG R00931; MetaNetX MNXR101417

4. 2-methylcitrate dehydratase, EC 4.2.1.79
   2-methylcitrate(3-) => (Z)-but-2-ene-1,2,3-tricarboxylate + Water  (cytosol)
   Genes: BE35_RS23065 or WP_001275861.1
   MetaNetX MNXR33677

5. 2-methylisocitrate dehydratase, EC 4.2.1.99
   (Z)-but-2-ene-1,2,3-tricarboxylate + Water => (2S,3R)-3-hydroxybutane-1,2,3-tricarboxylate  (cytosol)

6. methylisocitrate lyase, EC 4.1.3.30
   (2S,3R)-3-hydroxybutane-1,2,3-tricarboxylate <=> Pyruvate + Succinate  (cytosol)
   Genes: BE35_RS23075 or WP_000052173.1
   MetaNetX MNXR3442

7. Malonyl CoA pyruvate carboxytransferase
   Malonyl-CoA + Pyruvate <=> Acetyl-CoA + Oxaloacetate  (cytosol)
   Genes: BE35_RS01775
   MetaNetX MNXR14578

8. S 2 Methyl 3 oxopropanoyl CoA pyruvate carboxyltransferase
   (S)-methylmalonyl-CoA(5-) + Pyruvate <=> Oxaloacetate + Propanoyl-CoA  (cytosol)
   Genes: BE35_RS01775
   MetaNetX MNXR84576

9. Propanoyl-CoA:acetyl-CoA C-acyltransferase
   choloyl-CoA(4-) + Propanoyl-CoA <=> 3alpha,7alpha,12alpha-trihydroxy-24-oxo-5beta-cholestan-26-oyl-CoA(4-) + Coenzyme A  (cytosol)
   Genes: WP_001342766.1 or BE35_RS23020

10. Phosphate acetyltransferase, EC 2.3.1.8
   hydrogenphosphate + Propanoyl-CoA => Coenzyme A + Propanoyl phosphate  (cytosol)
   Genes: BE35_RS12075 or WP_000086722.1
   MetaNetX MNXR4501

11. Propionate kinase, EC 2.7.2.1
   ADP + Propanoyl phosphate <=> ATP + Propionate  (cytosol)
   Genes: (BE35_RS07880 or BE35_RS12080 or WP_000095697.1) or (BE35_RS07880 or WP_001297162.1) or (BE35_RS07880 or WP_001297162.1)
   MetaNetX MNXR4375

12. Acetate Coenzyme A Ligase (ADP-Forming), EC 6.2.1.13
   ATP + Coenzyme A + Propionate => ADP + hydrogenphosphate + Propanoyl-CoA  (cytosol)
   Genes: (WP_000078239.1 or BE35_RS02655) and (BE35_RS23060 or WP_000010293.1)
   MetaNetX MNXR95221

13. Acetyl Coenzyme A Synthase (Propionate), EC 6.2.1.17
   ATP + Coenzyme A + Propionate => AMP + Propanoyl-CoA + Diphosphate  (cytosol)
   Genes: BE35_RS23060 or WP_000010293.1
   MetaNetX MNXR95222

14. 3-Hydroxypropionate Dehydrogenase, EC 1.1.1.59
   3-hydroxypropionate + Nicotinamide adenine dinucleotide <=> proton + 3-oxopropanoate + Nicotinamide adenine dinucleotide - reduced  (cytosol)
   Genes: BE35_RS16285
   MetaNetX MNXR161

15. 3-Oxopropanoate:NADP+ oxidoreductase (decarboxylating, CoA-acetylating)
   Coenzyme A + 3-oxopropanoate + Nicotinamide adenine dinucleotide phosphate <=> proton + Malonyl-CoA + Nicotinamide adenine dinucleotide phosphate - reduced  (cytosol)
   Genes: WP_000799956.1 or BE35_RS06395 or WP_001289165.1
   MetaNetX MNXR8994

16. Acetoacetyl Coenzyme A:Acetate Coa-Transferase, EC 6.2.1.16
   Acetoacetate + ATP + Coenzyme A => Acetoacetyl-CoA + AMP + Diphosphate  (cytosol)
   Genes: unknown gene and (BE35_RS14885 or BE35_RS08545 or WP_001295492.1)
   Rhea 16120; KEGG R01357; MetaNetX MNXR95136

17. Methylmalonyl-CoA mutase, EC 5.4.99.2
   Succinyl-CoA <=> (R)-methylmalonyl-CoA(5-)  (cytosol)
   Genes: BE35_RS08950 or WP_000073241.1
   MetaNetX MNXR3604

Subsystem: Propanoate metabolism